One subsystem of IAI1 (AuReMe/MeneVal), a genome-scale metabolic model of an organism or community that the file does not name: 3 reactions and 4 genes.

reaction | equation | compartment | EC | gene rule | PMID
GTP cyclohydrolase I | GTP + H2O → H+ + formate + 7,8-dihydroneopterin 3'-triphosphate | cytosol | - | (ECIAI1_2231) or (ECIAI1_2903) | -
6-pyruvoyl tetrahydrobiopterin synthase (PTPS) | 7,8-dihydroneopterin 3'-triphosphate → (6R)-6-pyruvoyl-5,6,7,8-tetrahydropterin + triphosphate + H+ | cytosol | - | ECIAI1_2869 | -
dihydropterin deaminase | 7,8-dihydropterin + H2O + H+ → 7,8-dihydrolumazine + ammonium | cytosol | - | ECIAI1_3003 | -

Genes: ECIAI1_2869, ECIAI1_2231, ECIAI1_2903, ECIAI1_3003

Subsystem: drosopterin and aurodrosopterin biosynthesis